4 hydroxyphenylacetate catabolism in an organism or community that the file does not name
Subsystem of AP022324 (sDiegoMart/coralme), a genome-scale metabolic model of an organism or community that the file does not name. It holds 3 reactions and 3 genes.
The model file names no subsystems; reactions are grouped by the subsystem or pathway that their identifiers have in BiGG, VMH, KEGG or MetaCyc, so a group may be only a fragment of its pathway.

1. 3 4 dihydroxyphenylacetate 2 3 dioxygenase (DHPDO), EC 1.13.11.15
   O2 + 3-4-Dihydroxyphenylacetate → H+ + 2-Hydroxy-5-carboxymethylmuconate-Semialdehyde  (cytosol)
   Genes: G_PA14_10620 [PPTS312_35830]

2. 4 carboxy 2 hydroxymuconate 6 semialdehyde dehydrogenase (CMCMSAD), EC 1.1.1.312, 1.2.1.60
   H2O + NAD+ + 2-Hydroxy-5-carboxymethylmuconate-Semialdehyde → 2 H+ + NADH + 5-Carboxymethyl-2-hydroxymuconate  (cytosol)
   Genes: G_PA14_10630 [PPTS312_35820]

3. 5 carboxy 2 oxohept 3 enedioate decarboxylation (OPTCCL), EC 4.1.1.68, 5.3.3.-
   H+ + 5-Carboxy-2-oxohept-3-enedioate → 2-Hydroxyhepta-2-4-dienedioate + CO2  (cytosol)
   Genes: G_PA14_10650 [PPTS312_35800]

Genes: G_PA14_10630, G_PA14_10620, G_PA14_10650